Vitamin B2 metabolism in Bacteroides sp. 3_2_5
Subsystem of AGORA 1.03 Bacteroides sp. 3_2_5, a genome-scale metabolic model of Bacteroides sp. 3_2_5. It holds 13 reactions and 13 genes.

- D-ribulose 5-phosphate(2-) => 3,4-dihydroxy-2-butanone 4-phosphate + Formate + H+ in the cytosol. 3,4-Dihydroxy-2-butanone-4-phosphate synthase (EC 4.1.99.12), encoded by 457392.3.peg.575.
- 4-(1-D-Ribitylamino)-5-aminouracil + 3,4-dihydroxy-2-butanone 4-phosphate => 6,7-Dimethyl-8-(1-D-ribityl)lumazine + 2 H2O + phosphate in the cytosol. riboflavin synthase (EC 2.5.1.78, 2.5.1.9), encoded by 457392.3.peg.1594.
- 2 6,7-Dimethyl-8-(1-D-ribityl)lumazine => 4-(1-D-Ribitylamino)-5-aminouracil + Riboflavin in the cytosol. riboflavin synthase (EC 2.5.1.9), encoded by 457392.3.peg.1621.
- ATP + Riboflavin => ADP + FMN + H+ in the cytosol. Riboflavin Kinase (EC 2.7.1.26), encoded by 457392.3.peg.3461.
- ATP + FMN + H+ => FAD + Diphosphate in the cytosol. FMN Adenylyltransferase (EC 2.7.7.2), encoded by 457392.3.peg.3461.
- FMN + H+ + NADPH => Reduced FMN + NADP+ in the cytosol. FMN reductase (EC 1.5.1.-, 1.5.1.38, 1.5.1.39), encoded by 457392.3.peg.3157.
- 4 Fe2+ + 4 H+ + O2 => 4 Fe3+ + 2 H2O in the cytosol. Ferroxidase (EC 1.16.3.1), encoded by 457392.3.peg.1229.
- GTP + 3 H2O => 2,5-Diamino-6-hydroxy-4-(5-phosphoribosylamino)-pyrimidine + Formate + 2 H+ + Diphosphate in the cytosol. GTP cyclohydrolase II, encoded by 457392.3.peg.575.
- 2,5-Diamino-6-hydroxy-4-(5-phosphoribosylamino)-pyrimidine + H2O + H+ => 5-Amino-6-(5-phosphoribosylamino)uracil + Ammonium in the cytosol. diaminohydroxyphosphoribosylaminopyrimidine deaminase, encoded by 457392.3.peg.648.
- 5-Amino-6-(5-phosphoribosylamino)uracil + H+ + NADPH => 5-Amino-6-(5-phosphoribitylamino)uracil + NADP+ in the cytosol. 5-amino-6-(5-phosphoribosylamino)uracil reductase (EC 1.1.1.193), encoded by 457392.3.peg.648.
- 5-Amino-6-(5-phosphoribitylamino)uracil + H2O => 4-(1-D-Ribitylamino)-5-aminouracil + phosphate in the cytosol. pyrimidine phosphatase (EC 3.1.3.-, 3.1.3.104), no gene assigned.
- ATP + GTP => AMP + Guanosine 3-diphosphate 5-triphosphate + H+ in the cytosol. GTP diphosphokinase (EC 2.7.6.5), encoded by 457392.3.peg.2368 or 457392.3.peg.422.
- H2O + NMN => phosphate + N-Ribosylnicotinamide in the cytosol. 5-Nucleotidase (dTMP) (EC 3.1.3.35, 3.1.3.5, 3.1.3.89), encoded by 457392.3.peg.1676 or 457392.3.peg.3669 or (457392.3.peg.606 and 457392.3.peg.607).